model_pulcherrima_curado (saranicolesousa/S4WC): Glycerolipid metabolism
Organism: an organism or community that the file does not name
9 reactions and 14 genes.
The model file names no subsystems; reactions are grouped by the subsystem or pathway that their identifiers have in BiGG, VMH, KEGG or MetaCyc, so a group may be only a fragment of its pathway.

reaction | equation | compartment | EC | gene rule | PMID
glycerol:NADP+ 2-oxidoreductase (glycerone-forming) (1.1.1.156) | dihydroxyacetone + H+ + NADPH(4-) → glycerol + NADP(3-) | cytosol | 1.1.1.156 | QBM90075.1 or QBM90074.1 or QBM88958.1 | -
ATP:glycerol 3-phosphotransferase (2.7.1.30) | ATP(4-) + glycerol → ADP(3-) + sn-glycerol 3-phosphate(2-) + H+ | cytosol | 2.7.1.30 | QBM88691.1 | -
acyl-CoA:sn-glycerol-3-phosphate 1-O-acyltransferase (2.3.1.15) | acyl-CoA + sn-glycerol 3-phosphate(2-) + 2 H+ → 1-acyl-sn-glycerol 3-phosphate + coenzyme A(4-) | cytosol | 2.3.1.15 | QBM87649.1 or QBM86190.1 | -
acyl-CoA:1-acyl-sn-glycerol-3-phosphate 2-O-acyltransferase (2.3.1.51) | 1-acyl-sn-glycerol 3-phosphate + acyl-CoA → coenzyme A(4-) + 2 H+ + phosphatidate | cytosol | 2.3.1.51 | QBM89033.1 | -
glycerol:NADP+ oxidoreductase (1.1.1.2|1.1.1.21|1.1.1.72|1.1.1.372) | D-glyceraldehyde + H+ + NADPH(4-) → glycerol + NADP(3-) | cytosol | 1.1.1.2, 1.1.1.21, 1.1.1.72, 1.1.1.372 | QBM88207.1 or QBM85731.1 or QBM86305.1 | -
D-Glyceraldehyde:NAD+ oxidoreductase (1.2.1.3) | D-glyceraldehyde + H2O + NAD(1-) → D-glycerate + 2 H+ + NADH(2-) | cytosol | 1.2.1.3 | QBM88029.1 | -
acyl-CoA:2-acylglycerol O-acyltransferase (2.3.1.22) | acyl-CoA + 2-monoglyceride + 2 H+ → 1,2-diacyl-sn-glycerol + coenzyme A(4-) | cytosol | 2.3.1.22 | QBM87349.1 | -
ATP:glycerone phosphotransferase (2.7.1.29) | ATP(4-) + dihydroxyacetone → ADP(3-) + glycerone phosphate + H+ | cytosol | 2.7.1.29 | QBM86635.1 | -
1-acylglycerol acylhydrolase (3.1.1.23) | 1-acylglycerol + H2O → fatty acid + glycerol | cytosol | 3.1.1.23 | QBM86860.1 | -

Genes: QBM90075.1, QBM90074.1, QBM88958.1, QBM88207.1, QBM85731.1, QBM86305.1, QBM88029.1, QBM87649.1, QBM86190.1, QBM87349.1, QBM89033.1, QBM86635.1, QBM88691.1, QBM86860.1